One subsystem of AGORA2 Staphylococcus epidermidis NIH04003, a genome-scale metabolic model of Staphylococcus epidermidis NIH04003, version 2.01: 4 reactions and 1 gene.

reaction | equation | compartment | EC | gene rule | PMID
GD1b synthase | CMP-N-acetyl-beta-neuraminate(2-) + ganglioside GM1 ⇌ CMP + GD1b + proton | cytosol | - | HMPREF1387_RS07195 | -
GD2 synthase | N-Acetyl-D-galactosaminyl-1,4-beta-N-acetylneuraminyl-2,3-alpha-D- galactosyl-1,4-beta-D-glucosylceramide + CMP-N-acetyl-beta-neuraminate(2-) ⇌ CMP + GD2 + proton | cytosol | - | HMPREF1387_RS07195 | -
GQ1 synthase | CMP-N-acetyl-beta-neuraminate(2-) + GT1a ⇌ CMP + GQ1 + proton | cytosol | - | HMPREF1387_RS07195 | -
GT1b synthase | CMP-N-acetyl-beta-neuraminate(2-) + N-acetylneuraminosyl-D-galactosyl-N-acetyl-D-galactosaminyl-(N-acetylneuraminosyl)-D-galactosyl-D-glucosylceramide dianion ⇌ CMP + GT1b + proton | cytosol | - | HMPREF1387_RS07195 | -

Subsystem: O-glycan degradation